Lactobacillus rhamnosus strain Lrh47 (Tjmoutinho/Lactobacillus): Purine metabolism
Organism: Lacticaseibacillus rhamnosus
52 reactions and 39 genes.
The model file names no subsystems; reactions are grouped by the subsystem or pathway that their identifiers have in BiGG, VMH, KEGG or MetaCyc, so a group may be only a fragment of its pathway.

1. ATP phosphohydrolase (protein-secreting) (rxn00062_c), EC 3.6.1.15, 3.6.1.3, 3.6.1.5
   H2O + ATP => ADP + Phosphate + H+  (cytosol)
   Genes: 47715_._280_._peg_._1571 or 47715_._280_._peg_._2967

2. guanosine-3',5'-bis(diphosphate) 3'-diphosphohydrolase (rxn00242_c), EC 3.1.7.2
   H2O + Guanosine 3',5'-bis(diphosphate) => PPi + GDP  (cytosol)
   Genes: 47715_._280_._peg_._959

3. ATP:AMP phosphotransferase (rxn00097_c), EC 2.7.4.3
   ATP + AMP + H+ <=> 2 ADP  (cytosol)
   Genes: 47715_._280_._peg_._2258

4. 2'-Deoxyguanosine 5'-triphosphate:oxydized-thioredoxin 2'-oxidoreductase (rxn05234_c), EC 1.17.4.2
   GTP + trdrd => H2O + dGTP + trdox  (cytosol)
   Genes: 47715_._280_._peg_._667

5. ATP:dGDP phosphotransferase (rxn01353_c), EC 2.7.4.6
   ATP + dGDP <=> ADP + dGTP  (cytosol)
   Genes: 47715_._280_._peg_._2727

6. ATP:deoxyguanosine 5'-phosphotransferase (rxn01444_c), EC 2.7.1.113
   ATP + Deoxyguanosine <=> ADP + H+ + dGMP  (cytosol)
   Genes: (47715_._280_._peg_._199 and 47715_._280_._peg_._199) or 47715_._280_._peg_._199

7. ATP:(d)GMP phosphotransferase (rxn01509_c), EC 2.7.4.12, 2.7.4.8
   ATP + H+ + dGMP <=> ADP + dGDP  (cytosol)
   Genes: 47715_._280_._peg_._2022 or 47715_._280_._peg_._2022

8. 5-phosphoribosylamine:diphosphate phospho-alpha-D-ribosyltransferase (glutamate-amidating) (rxn00790_c), EC 2.4.2.14
   H2O + L-Glutamine + PRPP => PPi + L-Glutamate + H+ + 5-Phosphoribosylamine  (cytosol)
   Genes: 47715_._280_._peg_._1888 or 47715_._280_._peg_._616

9. 5-Phospho-D-ribosylamine:glycine ligase (ADP-forming) (rxn02895_c), EC 6.3.4.13
   ATP + Glycine + 5-Phosphoribosylamine => ADP + Phosphate + H+ + GAR  (cytosol)
   Genes: 47715_._280_._peg_._1892

10. 10-Formyltetrahydrofolate:5'-phosphoribosylglycinamide formyltransferase (rxn03004_c), EC 2.1.2.2
   10-Formyltetrahydrofolate + GAR <=> H+ + Tetrahydrofolate + N-Formyl-GAR  (cytosol)
   Genes: 47715_._280_._peg_._1890 or 47715_._280_._peg_._1890

11. 10-Formyltetrahydrofolate:5'-phosphoribosyl-5-amino-4-imidazolecarboxamide formyltransferase (rxn03137_c), EC 2.1.2.3
   10-Formyltetrahydrofolate + AICAR <=> Tetrahydrofolate + FAICAR  (cytosol)
   Genes: 47715_._280_._peg_._1891 and 47715_._280_._peg_._1891

12. IMP 1,2-hydrolase (decyclizing) (rxn00832_c), EC 2.1.2.3, 3.5.4.10
   H2O + IMP <=> FAICAR  (cytosol)
   Genes: 47715_._280_._peg_._1891 and 47715_._280_._peg_._1891

13. 5'-Phosphoribosylformylglycinamide:L-glutamine amido-ligase (ADP-forming) (rxn03084_c), EC 6.3.5.3
   H2O + ATP + L-Glutamine + N-Formyl-GAR => ADP + Phosphate + L-Glutamate + H+ + 5'-Phosphoribosylformylglycinamidine  (cytosol)
   Genes: 47715_._280_._peg_._1885 and 47715_._280_._peg_._1886 and 47715_._280_._peg_._1887

14. 2-(Formamido)-N1-(5-phosphoribosyl)acetamidine cyclo-ligase (ADP-forming) (rxn02937_c), EC 6.3.3.1
   ATP + 5'-Phosphoribosylformylglycinamidine <=> ADP + Phosphate + H+ + AIR  (cytosol)
   Genes: 47715_._280_._peg_._1889 or 47715_._280_._peg_._1889

15. ATP:GDP phosphotransferase (rxn00237_c), EC 2.7.4.6
   ATP + GDP <=> ADP + GTP  (cytosol)
   Genes: 47715_._280_._peg_._2727

16. guanosine:phosphate alpha-D-ribosyltransferase (rxn01548_c), EC 2.4.2.1, 2.4.2.15
   Phosphate + Guanosine <=> Guanine + Ribose 1-phosphate  (cytosol)
   Genes: 47715_._280_._peg_._2312

17. GMP:diphosphate 5-phospho-alpha-D-ribosyltransferase (rxn00915_c), EC 2.4.2.22, 2.4.2.7, 2.4.2.8
   PRPP + Guanine => PPi + H+ + GMP  (cytosol)
   Genes: 47715_._280_._peg_._1480

18. inosine-5'-phosphate:NADP+ oxidoreductase (aminating) (rxn00837_c), EC 1.6.6.8, 1.7.1.7
   NADPH + 2 H+ + GMP => NADP + NH3 + IMP  (cytosol)
   Genes: 47715_._280_._peg_._1211

19. IMP:L-aspartate ligase (GDP-forming) (rxn00838_c), EC 6.3.4.4
   GTP + L-Aspartate + IMP => Phosphate + GDP + 2 H+ + Adenylosuccinate  (cytosol)
   Genes: 47715_._280_._peg_._658

20. N6-(1,2-dicarboxyethyl)AMP AMP-lyase (fumarate-forming) (rxn00800_c), EC 4.3.2.2
   Adenylosuccinate <=> AMP + Fumarate  (cytosol)
   Genes: 47715_._280_._peg_._3053 or 47715_._280_._peg_._3053

21. 1-(5'-Phosphoribosyl)-5-amino-4-(N-succinocarboxamide)-imidazole AMP-lyase (rxn03136_c), EC 4.3.2.2
   SAICAR <=> H+ + Fumarate + AICAR  (cytosol)
   Genes: 47715_._280_._peg_._3053 or 47715_._280_._peg_._3053

22. IMP:NAD+ oxidoreductase (rxn00834_c), EC 1.1.1.205
   H2O + NAD + IMP <=> NADH + H+ + XMP  (cytosol)
   Genes: 47715_._280_._peg_._775

23. ATP:GMP phosphotransferase (rxn00239_c), EC 2.7.4.8
   ATP + H+ + GMP <=> ADP + GDP  (cytosol)
   Genes: 47715_._280_._peg_._2022 or 47715_._280_._peg_._2022

24. Deoxyguanosine:orthophosphate ribosyltransferase (rxn01446_c), EC 2.4.2.1, 2.4.2.4
   Phosphate + Deoxyguanosine <=> Guanine + deoxyribose-1-phosphate  (cytosol)
   Genes: 47715_._280_._peg_._2312

25. Guanine aminohydrolase (rxn01225_c), EC 3.5.4.3
   H2O + H+ + Guanine => NH3 + XAN  (cytosol)
   Genes: 47715_._280_._peg_._278 or 47715_._280_._peg_._1771

26. XMP:pyrophosphate phosphoribosyltransferase (rxn01544_c), EC 2.4.2.22, 2.4.2.8
   PRPP + XAN => PPi + H+ + XMP  (cytosol)
   Genes: 47715_._280_._peg_._1480 or 47715_._280_._peg_._3056

27. Xanthosine:orthophosphate ribosyltransferase (rxn01649_c), EC 2.4.2.-, 2.4.2.1
   Phosphate + Xanthosine <=> XAN + Ribose 1-phosphate  (cytosol)
   Genes: 47715_._280_._peg_._2312

28. inosine:phosphate alpha-D-ribosyltransferase (rxn01358_c), EC 2.4.2.1, 2.4.2.15
   Phosphate + Inosine <=> HYXN + Ribose 1-phosphate  (cytosol)
   Genes: 47715_._280_._peg_._2312

29. IMP:diphosphate phospho-D-ribosyltransferase (rxn00836_c), EC 2.4.2.8
   PRPP + HYXN => PPi + H+ + IMP  (cytosol)
   Genes: 47715_._280_._peg_._1480

30. Deoxyinosine:orthophosphate ribosyltransferase (rxn01985_c), EC 2.4.2.1, 2.4.2.4
   Phosphate + Deoxyinosine <=> HYXN + deoxyribose-1-phosphate  (cytosol)
   Genes: 47715_._280_._peg_._2312

31. Deoxyadenosine:orthophosphate ribosyltransferase (rxn01859_c), EC 2.4.2.1
   Phosphate + Deoxyadenosine <=> Adenine + deoxyribose-1-phosphate  (cytosol)
   Genes: 47715_._280_._peg_._2312

32. AMP:diphosphate phospho-D-ribosyltransferase (rxn00139_c), EC 2.4.2.7, 2.4.2.8
   PRPP + Adenine => PPi + AMP + H+  (cytosol)
   Genes: 47715_._280_._peg_._1130

33. Adenosine:phosphate alpha-D-ribosyltransferase (rxn01138_c), EC 2.4.2.1
   Phosphate + Adenosine <=> Adenine + Ribose 1-phosphate  (cytosol)
   Genes: 47715_._280_._peg_._2312

34. urate-3-ribonucleoside:phosphate D-ribosyltransferase (rxn06205_c), EC 2.4.2.16
   Phosphate + Urate-3-ribonucleoside <=> Urate + Ribose 1-phosphate  (cytosol)
   Genes: 47715_._280_._peg_._1770

35. 1-(5-Phosphoribosyl)-5-amino-4-carboxyimidazole:L-aspartate ligase (ADP-forming) (rxn03147_c), EC 6.3.2.6
   ATP + L-Aspartate + 5'-Phosphoribosyl-4-carboxy-5-aminoimidazole => ADP + Phosphate + H+ + SAICAR  (cytosol)
   Genes: 47715_._280_._peg_._1884 or 47715_._280_._peg_._1889

36. ATP:IDP phosphotransferase (rxn00515_c), EC 2.7.4.6
   ATP + IDP <=> ADP + ITP  (cytosol)
   Genes: 47715_._280_._peg_._2727

37. ADPribose ribophosphohydrolase (rxn00775_c), EC 3.6.1.-, 3.6.1.13, 3.6.1.21
   H2O + ADPribose => AMP + 2 H+ + ribose-5-phosphate  (cytosol)
   Genes: 47715_._280_._peg_._125 or 47715_._280_._peg_._864

38. ATP:deoxyadenosine 5'-phosphotransferase (rxn01508_c), EC 2.7.1.76
   ATP + Deoxyadenosine <=> ADP + H+ + dAMP  (cytosol)
   Genes: 47715_._280_._peg_._199 and 47715_._280_._peg_._199

39. ATP:dAMP phosphotransferase (rxn01127_c), EC 2.7.4.11, 2.7.4.3
   ATP + H+ + dAMP <=> ADP + dADP  (cytosol)
   Genes: 47715_._280_._peg_._2258

40. ATP:dADP phosphotransferase (rxn00839_c), EC 2.7.4.6
   ATP + dADP <=> ADP + dATP  (cytosol)
   Genes: 47715_._280_._peg_._2727

41. 2'-Deoxyadenosine 5'-diphosphate:oxidized-thioredoxin 2'-oxidoreductase (rxn05231_c), EC 1.17.4.1
   ADP + trdrd => H2O + dADP + trdox  (cytosol)
   Genes: 47715_._280_._peg_._2737 and 47715_._280_._peg_._891 and 47715_._280_._peg_._892

42. ATP:GTP 3'-diphosphotransferase (rxn00303_c), EC 2.7.6.5
   ATP + GTP <=> AMP + 2 H+ + Guanosine 5'-triphosphate,3'-diphosphate  (cytosol)
   Genes: 47715_._280_._peg_._959 or 47715_._280_._peg_._1202

43. ATP diphosphate-lyase (cyclizing; 3',5'-cyclic-AMP-forming) (rxn00065_c), EC 4.6.1.1
   ATP => PPi + H+ + cAMP  (cytosol)
   Genes: 47715_._280_._peg_._1201 or 47715_._280_._peg_._1201

44. 2',3'-Cyclic AMP 3'-nucleotidohydrolase (rxn02521_c), EC 3.1.4.16
   H2O + 2',3'-Cyclic AMP => H+ + 3'-AMP  (cytosol)
   Genes: 47715_._280_._peg_._56

45. 2',3'-Cyclic GMP 3'-nucleotidohydrolase (rxn03483_c), EC 3.1.4.16
   H2O + 2',3'-Cyclic GMP => H+ + Gp  (cytosol)
   Genes: 47715_._280_._peg_._56

46. ATP:adenosine 5'-phosphotransferase (rxn00134_c), EC 2.7.1.20, 2.7.1.74
   ATP + Adenosine <=> ADP + AMP + H+  (cytosol)
   Genes: 47715_._280_._peg_._1943

47. 2'-Deoxyguanosine 5'-diphosphate:oxidized-thioredoxin 2'-oxidoreductase (rxn05233_c), EC 1.17.4.1
   GDP + trdrd => H2O + dGDP + trdox  (cytosol)
   Genes: 47715_._280_._peg_._2737 and 47715_._280_._peg_._891 and 47715_._280_._peg_._892

48. 5-Hydroxyisourate amidohydrolase (rxn04453_c), EC 3.5.2.17
   H2O + 5-Hydroxyisourate => H+ + 5-Hydroxy-2-oxo-4-ureido-2,5-dihydro-1H-imidazole-5-carboxylate  (cytosol)
   Genes: 47715_._280_._peg_._875

49. rxn04457 (rxn04457_c)
   5-Hydroxy-2-oxo-4-ureido-2,5-dihydro-1H-imidazole-5-carboxylate => CO2 + (R)-Allantoin  (cytosol)

50. Deoxyadenosine aminohydrolase (rxn01858_c), EC 3.5.4.4
   H2O + H+ + Deoxyadenosine => NH3 + Deoxyinosine  (cytosol)
   Genes: 47715_._280_._peg_._1771

51. Adenosine aminohydrolase (rxn01137_c), EC 3.5.4.4
   H2O + H+ + Adenosine => NH3 + Inosine  (cytosol)
   Genes: 47715_._280_._peg_._1771

52. 2'-Deoxyadenosine 5'-triphosphate:oxydized-thioredoxin 2'-oxidoreductase (rxn05232_c), EC 1.17.4.2
   ATP + trdrd => H2O + dATP + trdox  (cytosol)
   Genes: 47715_._280_._peg_._667

Genes: 47715_._280_._peg_._1480, 47715_._280_._peg_._1571, 47715_._280_._peg_._2967, 47715_._280_._peg_._2312, 47715_._280_._peg_._3053, 47715_._280_._peg_._959, 47715_._280_._peg_._1211, 47715_._280_._peg_._2258, 47715_._280_._peg_._667, 47715_._280_._peg_._199, 47715_._280_._peg_._1130, 47715_._280_._peg_._1888, 47715_._280_._peg_._616, 47715_._280_._peg_._2727, 47715_._280_._peg_._658, 47715_._280_._peg_._2022, 47715_._280_._peg_._1884, 47715_._280_._peg_._1889, 47715_._280_._peg_._3056, 47715_._280_._peg_._1891, 47715_._280_._peg_._125, 47715_._280_._peg_._864, 47715_._280_._peg_._1892, 47715_._280_._peg_._1770, 47715_._280_._peg_._2737, 47715_._280_._peg_._891, 47715_._280_._peg_._892, 47715_._280_._peg_._1202, 47715_._280_._peg_._1201, 47715_._280_._peg_._56, 47715_._280_._peg_._775, 47715_._280_._peg_._1885, 47715_._280_._peg_._1886, 47715_._280_._peg_._1887, 47715_._280_._peg_._1943, 47715_._280_._peg_._875, 47715_._280_._peg_._278, 47715_._280_._peg_._1771, 47715_._280_._peg_._1890